Pathway: Valine, leucine and isoleucine degradation - Sinorhizobium sp. RAC02
KEGG pathway six00280
Organism: Sinorhizobium sp. RAC02 (Prokaryotes > Bacteria > Alphaproteobacteria > Sinorhizobium)
Genes are placed on KEGG's reference pathway by orthology. The organism may not use every step.
Class: Metabolism > Amino acid metabolism

Leucine degradation, leucine => acetoacetate + acetyl-CoA (module M00036, complete in this genome)
(1) L-Leucine <=> 4-Methyl-2-oxopentanoate. L-Leucine + 2-Oxoglutarate <=> 4-Methyl-2-oxopentanoate + L-Glutamate (R01090, EC 2.6.1.42). Catalysed by branched-chain amino acid aminotransferase: ilvE (BSY16_379), BSY16_1934.
(2) 4-Methyl-2-oxopentanoate + Enzyme N6-(lipoyl)lysine => [Dihydrolipoyllysine-residue (2-methylpropanoyl)transferase] S-(3-methylbutanoyl)dihydrolipoyllysine. 4-Methyl-2-oxopentanoate + Thiamin diphosphate <=> 3-Methyl-1-hydroxybutyl-ThPP + CO2 (R07601, EC 1.2.4.4). Catalysed by 2-oxoisovalerate dehydrogenase E1 component subunit alpha: BSY16_5676; 2-oxoisovalerate dehydrogenase E1 component subunit beta: BSY16_5675; 2-oxoisovalerate dehydrogenase E1 component: BSY16_5703, BSY16_5183. Then: 3-Methyl-1-hydroxybutyl-ThPP + Enzyme N6-(lipoyl)lysine <=> [Dihydrolipoyllysine-residue (2-methylpropanoyl)transferase] S-(3-methylbutanoyl)dihydrolipoyllysine + Thiamin diphosphate (R07602, EC 1.2.4.4). Catalysed by 2-oxoisovalerate dehydrogenase E1 component subunit alpha: BSY16_5676; 2-oxoisovalerate dehydrogenase E1 component subunit beta: BSY16_5675; 2-oxoisovalerate dehydrogenase E1 component: BSY16_5703, BSY16_5183.
(3) [Dihydrolipoyllysine-residue (2-methylpropanoyl)transferase] S-(3-methylbutanoyl)dihydrolipoyllysine => 3-Methylbutanoyl-CoA + Enzyme N6-(dihydrolipoyl)lysine. 3-Methylbutanoyl-CoA + Enzyme N6-(dihydrolipoyl)lysine <=> CoA + [Dihydrolipoyllysine-residue (2-methylpropanoyl)transferase] S-(3-methylbutanoyl)dihydrolipoyllysine (R04097, EC 2.3.1.168). Catalysed by 2-oxoisovalerate dehydrogenase E2 component (dihydrolipoyl transacylase): BSY16_5674.
(4) Enzyme N6-(dihydrolipoyl)lysine => Enzyme N6-(lipoyl)lysine. Enzyme N6-(dihydrolipoyl)lysine + NAD+ <=> Enzyme N6-(lipoyl)lysine + NADH + H+ (R07618, EC 1.8.1.4). Catalysed by dihydrolipoyl dehydrogenase: lpdA (BSY16_3433), lpdA (BSY16_5673), lpdA (BSY16_5181), lpdA (BSY16_1062).
(5) From the product of step 3: 3-Methylbutanoyl-CoA => 3-Methylcrotonyl-CoA. 3-Methylbutanoyl-CoA + FAD <=> 3-Methylcrotonyl-CoA + FADH2 (R04095, EC 1.3.8.4, 1.3.8.7). Catalysed by acyl-CoA dehydrogenase: BSY16_4355, BSY16_3067, BSY16_548, BSY16_6073; isovaleryl-CoA dehydrogenase: BSY16_2613.
(6) 3-Methylcrotonyl-CoA => 3-Methylglutaconyl-CoA. ATP + 3-Methylcrotonyl-CoA + HCO3- <=> ADP + Orthophosphate + 3-Methylglutaconyl-CoA (R04138, EC 6.4.1.4). Catalysed by 3-methylcrotonyl-CoA carboxylase alpha subunit: BSY16_2610; 3-methylcrotonyl-CoA carboxylase beta subunit: BSY16_2612.
(7) 3-Methylglutaconyl-CoA <=> (S)-3-Hydroxy-3-methylglutaryl-CoA. (S)-3-Hydroxy-3-methylglutaryl-CoA <=> 3-Methylglutaconyl-CoA + H2O (R02085, EC 4.2.1.18). Catalysed by methylglutaconyl-CoA hydratase: BSY16_2608.
(8) (S)-3-Hydroxy-3-methylglutaryl-CoA => Acetoacetate. (S)-3-Hydroxy-3-methylglutaryl-CoA <=> Acetyl-CoA + Acetoacetate (R01360, EC 4.1.3.4). Catalysed by hydroxymethylglutaryl-CoA lyase: BSY16_4297, BSY16_2609.

Propanoyl-CoA metabolism, propanoyl-CoA => succinyl-CoA (module M00741, complete in this genome)
(1) Propanoyl-CoA => (S)-Methylmalonyl-CoA. ATP + Propanoyl-CoA + HCO3- <=> ADP + Orthophosphate + (S)-Methylmalonyl-CoA (R01859, EC 6.4.1.3). Catalysed by propionyl-CoA carboxylase alpha subunit: BSY16_1301; propionyl-CoA carboxylase beta subunit: BSY16_1311; acetyl-CoA/propionyl-CoA/long-chain acyl-CoA carboxylase, biotin carboxylase, biotin carboxyl carrier protein: BSY16_5233.
(2) (S)-Methylmalonyl-CoA <=> (R)-Methylmalonyl-CoA. (R)-Methylmalonyl-CoA <=> (S)-Methylmalonyl-CoA (R02765, EC 5.1.99.1). Catalysed by methylmalonyl-CoA/ethylmalonyl-CoA epimerase: mce (BSY16_1534).
(3) (R)-Methylmalonyl-CoA <=> Succinyl-CoA (R00833, EC 5.4.99.2). Catalysed by methylmalonyl-CoA mutase: BSY16_1953, BSY16_1954.

Further reactions
- 3-Methyl-2-oxobutanoic acid + Thiamin diphosphate => 2-Methyl-1-hydroxypropyl-ThPP. 3-Methyl-2-oxobutanoic acid + Thiamin diphosphate <=> 2-Methyl-1-hydroxypropyl-ThPP + CO2 (R07599, EC 1.2.4.4). Catalysed by 2-oxoisovalerate dehydrogenase E1 component subunit alpha: BSY16_5676; 2-oxoisovalerate dehydrogenase E1 component subunit beta: BSY16_5675; 2-oxoisovalerate dehydrogenase E1 component: BSY16_5703, BSY16_5183.
- 2-Methyl-1-hydroxypropyl-ThPP + Enzyme N6-(lipoyl)lysine <=> [Dihydrolipoyllysine-residue (2-methylpropanoyl)transferase] S-(2-methylpropanoyl)dihydrolipoyllysine + Thiamin diphosphate (R07600, EC 1.2.4.4). Catalysed by 2-oxoisovalerate dehydrogenase E1 component subunit alpha: BSY16_5676; 2-oxoisovalerate dehydrogenase E1 component subunit beta: BSY16_5675; 2-oxoisovalerate dehydrogenase E1 component: BSY16_5703, BSY16_5183.
- (S)-3-Methyl-2-oxopentanoic acid + Thiamin diphosphate => 2-Methyl-1-hydroxybutyl-ThPP. (S)-3-Methyl-2-oxopentanoic acid + Thiamin diphosphate <=> 2-Methyl-1-hydroxybutyl-ThPP + CO2 (R07603, EC 1.2.4.4). Catalysed by 2-oxoisovalerate dehydrogenase E1 component subunit alpha: BSY16_5676; 2-oxoisovalerate dehydrogenase E1 component subunit beta: BSY16_5675; 2-oxoisovalerate dehydrogenase E1 component: BSY16_5703, BSY16_5183.
- Enzyme N6-(lipoyl)lysine + 2-Methyl-1-hydroxybutyl-ThPP => [Dihydrolipoyllysine-residue (2-methylpropanoyl)transferase] S-(2-methylbutanoyl)dihydrolipoyllysine + Thiamin diphosphate. 2-Methyl-1-hydroxybutyl-ThPP + Enzyme N6-(lipoyl)lysine <=> [Dihydrolipoyllysine-residue (2-methylpropanoyl)transferase] S-(2-methylbutanoyl)dihydrolipoyllysine + Thiamin diphosphate (R07604, EC 1.2.4.4). Catalysed by 2-oxoisovalerate dehydrogenase E1 component subunit alpha: BSY16_5676; 2-oxoisovalerate dehydrogenase E1 component subunit beta: BSY16_5675; 2-oxoisovalerate dehydrogenase E1 component: BSY16_5703, BSY16_5183.
- [Dihydrolipoyllysine-residue (2-methylpropanoyl)transferase] S-(2-methylbutanoyl)dihydrolipoyllysine => (S)-2-Methylbutanoyl-CoA + Enzyme N6-(dihydrolipoyl)lysine. (S)-2-Methylbutanoyl-CoA + Enzyme N6-(dihydrolipoyl)lysine <=> CoA + [Dihydrolipoyllysine-residue (2-methylpropanoyl)transferase] S-(2-methylbutanoyl)dihydrolipoyllysine (R03174, EC 2.3.1.168). Catalysed by 2-oxoisovalerate dehydrogenase E2 component (dihydrolipoyl transacylase): BSY16_5674.
- (S)-2-Methylbutanoyl-CoA => 2-Methylbut-2-enoyl-CoA. (S)-2-Methylbutanoyl-CoA + Acceptor <=> 2-Methylbut-2-enoyl-CoA + Reduced acceptor (R03172, EC 1.3.8.1, 1.3.8.7). Catalysed by butyryl-CoA dehydrogenase: BSY16_5677; acyl-CoA dehydrogenase: BSY16_4355, BSY16_3067, BSY16_548, BSY16_6073.
- 2-Methylbut-2-enoyl-CoA => (2S,3S)-3-Hydroxy-2-methylbutanoyl-CoA. (2S,3S)-3-Hydroxy-2-methylbutanoyl-CoA <=> 2-Methylbut-2-enoyl-CoA + H2O (R04204, EC 4.2.1.17). Catalysed by enoyl-CoA hydratase: BSY16_2810; 3-hydroxyacyl-CoA dehydrogenase / enoyl-CoA hydratase / 3-hydroxybutyryl-CoA epimerase: BSY16_2683.
- (2S,3S)-3-Hydroxy-2-methylbutanoyl-CoA <=> 2-Methylacetoacetyl-CoA. (2S,3S)-3-Hydroxy-2-methylbutanoyl-CoA + NAD+ <=> 2-Methylacetoacetyl-CoA + NADH + H+ (R04203, EC 1.1.1.35). Catalysed by 3-hydroxyacyl-CoA dehydrogenase / enoyl-CoA hydratase / 3-hydroxybutyryl-CoA epimerase: BSY16_2683.
- Acetyl-CoA <=> Acetoacetyl-CoA. 2 Acetyl-CoA <=> CoA + Acetoacetyl-CoA (R00238, EC 2.3.1.9). Catalysed by acetyl-CoA C-acetyltransferase: BSY16_5678, phbA (BSY16_3379), BSY16_2088, BSY16_2680.
- [Dihydrolipoyllysine-residue (2-methylpropanoyl)transferase] S-(2-methylpropanoyl)dihydrolipoyllysine => 2-Methylpropanoyl-CoA + Enzyme N6-(dihydrolipoyl)lysine. 2-Methylpropanoyl-CoA + Enzyme N6-(dihydrolipoyl)lysine <=> CoA + [Dihydrolipoyllysine-residue (2-methylpropanoyl)transferase] S-(2-methylpropanoyl)dihydrolipoyllysine (R02662, EC 2.3.1.168). Catalysed by 2-oxoisovalerate dehydrogenase E2 component (dihydrolipoyl transacylase): BSY16_5674.
- 2-Methylpropanoyl-CoA => 2-Methylprop-2-enoyl-CoA. 2-Methylpropanoyl-CoA + Acceptor <=> 2-Methylprop-2-enoyl-CoA + Reduced acceptor (R02661, EC 1.3.8.1, 1.3.8.7). Catalysed by butyryl-CoA dehydrogenase: BSY16_5677; acyl-CoA dehydrogenase: BSY16_4355, BSY16_3067, BSY16_548, BSY16_6073.
- 2-Methylprop-2-enoyl-CoA => (S)-3-Hydroxyisobutyryl-CoA. 2-Methylprop-2-enoyl-CoA + H2O <=> (S)-3-Hydroxyisobutyryl-CoA (R04224, EC 4.2.1.17). Catalysed by enoyl-CoA hydratase: BSY16_2810; 3-hydroxyacyl-CoA dehydrogenase / enoyl-CoA hydratase / 3-hydroxybutyryl-CoA epimerase: BSY16_2683.
- (S)-3-Hydroxyisobutyrate <=> (S)-Methylmalonate semialdehyde. (S)-3-Hydroxyisobutyrate + NAD+ <=> (S)-Methylmalonate semialdehyde + NADH + H+ (R05066, EC 1.1.1.31). Catalysed by 3-hydroxyisobutyrate dehydrogenase: mmsB (BSY16_5671), BSY16_843.
- (S)-Methylmalonate semialdehyde => Methylmalonate. (S)-Methylmalonate semialdehyde + NAD+ + H2O <=> Methylmalonate + NADH + H+ (R03869, EC 1.2.1.3). Catalysed by aldehyde dehydrogenase (NAD+): BSY16_6181, BSY16_3599, BSY16_73, BSY16_5433.
- Methylmalonate => (R)-Methylmalonyl-CoA. Methylmalonate + CoA + ATP <=> (R)-Methylmalonyl-CoA + AMP + Diphosphate (R03383, EC 6.2.1.-). Catalysed by malonyl-CoA/methylmalonyl-CoA synthetase: BSY16_3654.
- 3-Methylcrotonyl-CoA <=> 3-Hydroxyisovaleryl-CoA. 3-Hydroxyisovaleryl-CoA <=> 3-Methylcrotonyl-CoA + H2O (R04137, EC 4.2.1.17). Catalysed by enoyl-CoA hydratase: BSY16_2810; 3-hydroxyacyl-CoA dehydrogenase / enoyl-CoA hydratase / 3-hydroxybutyryl-CoA epimerase: BSY16_2683.
- Acetoacetate <=> Acetoacetyl-CoA. Succinyl-CoA + Acetoacetate <=> Succinate + Acetoacetyl-CoA (R00410, EC 2.8.3.5). Catalysed by 3-oxoacid CoA-transferase subunit A: BSY16_5907; 3-oxoacid CoA-transferase subunit B: BSY16_5906.
- Acetoacetate => Acetoacetyl-CoA. ATP + Acetoacetate + CoA <=> AMP + Diphosphate + Acetoacetyl-CoA (R01357, EC 6.2.1.16). Catalysed by acetoacetyl-CoA synthetase: BSY16_2445.
- L-Valine <=> 3-Methyl-2-oxobutanoic acid. L-Valine + 2-Oxoglutarate <=> 3-Methyl-2-oxobutanoic acid + L-Glutamate (R01214, EC 2.6.1.42). Catalysed by branched-chain amino acid aminotransferase: ilvE, BSY16_1934.
- 2-Methyl-3-oxopropanoate => Propanoyl-CoA. 2-Methyl-3-oxopropanoate + CoA + NAD+ <=> Propanoyl-CoA + CO2 + NADH + H+ (R00922, EC 1.2.1.27). Catalysed by malonate-semialdehyde dehydrogenase (acetylating) / methylmalonate-semialdehyde dehydrogenase: mmsA (BSY16_2433).
- L-Isoleucine <=> (S)-3-Methyl-2-oxopentanoic acid. L-Isoleucine + 2-Oxoglutarate <=> (S)-3-Methyl-2-oxopentanoic acid + L-Glutamate (R02199, EC 2.6.1.42). Catalysed by branched-chain amino acid aminotransferase: ilvE, BSY16_1934.
- L-3-Aminoisobutanoate <=> (S)-Methylmalonate semialdehyde. L-Alanine + (S)-Methylmalonate semialdehyde <=> Pyruvate + L-3-Aminoisobutanoate (R04187, EC 2.6.1.18). Catalysed by beta-alanine--pyruvate transaminase: BSY16_287, BSY16_2321.

Modules complete in this genome
- Leucine degradation, leucine => acetoacetate + acetyl-CoA (M00036)
- Propanoyl-CoA metabolism, propanoyl-CoA => succinyl-CoA (M00741)
